One subsystem of Pseudomonas_E_sp__S36_bc31__testmultiplegenomes_RAST_fbamodel_SEED_model (TheMEMOLab/SalmonMicrobialGenomeAtlas_SMGA), a genome-scale metabolic model of an organism or community that the file does not name: 178 reactions and 298 genes (part 2 of 2).
The model file names no subsystems; reactions are grouped by the subsystem or pathway that their identifiers have in BiGG, VMH, KEGG or MetaCyc, so a group may be only a fragment of its pathway.

88. ATP phosphohydrolase polar amino acid importing, EC 3.6.3.21
   H2O [cytosol_0] + ATP [cytosol_0] + L-Aspartate [extracellular_0] → ADP [cytosol_0] + Phosphate [cytosol_0] + L-Aspartate [cytosol_0] + H+ [cytosol_0]
   Genes: Pseudomonas_E_sp._S36_bc31__testmultiplegenomes.RAST.CDS.5496 or Pseudomonas_E_sp._S36_bc31__testmultiplegenomes.RAST.CDS.5498 or Pseudomonas_E_sp._S36_bc31__testmultiplegenomes.RAST.CDS.5497 or (Pseudomonas_E_sp._S36_bc31__testmultiplegenomes.RAST.CDS.4646 or Pseudomonas_E_sp._S36_bc31__testmultiplegenomes.RAST.CDS.5499)

89. D-galactonate transport via proton symport (periplasm)
   H+ [extracellular_0] + D-Galactonate [extracellular_0] ⇌ H+ [cytosol_0] + D-Galactonate [cytosol_0]
   Genes: Pseudomonas_E_sp._S36_bc31__testmultiplegenomes.RAST.CDS.6059

90. K plus importing ATPase, EC 3.6.3.10, 3.6.3.12, 7.2.2.d
   H2O [cytosol_0] + ATP [cytosol_0] + K+ [extracellular_0] → ADP [cytosol_0] + Phosphate [cytosol_0] + H+ [cytosol_0] + K+ [cytosol_0]
   Genes: (Pseudomonas_E_sp._S36_bc31__testmultiplegenomes.RAST.CDS.6156 or Pseudomonas_E_sp._S36_bc31__testmultiplegenomes.RAST.CDS.6157) or Pseudomonas_E_sp._S36_bc31__testmultiplegenomes.RAST.CDS.6158 or Pseudomonas_E_sp._S36_bc31__testmultiplegenomes.RAST.CDS.6155

91. Thiamine transporter
   H+ [extracellular_0] + Thiamin [extracellular_0] ⇌ H+ [cytosol_0] + Thiamin [cytosol_0]
   Genes: Pseudomonas_E_sp._S36_bc31__testmultiplegenomes.RAST.CDS.566

92. iron (II) transport via diffusion (extracellular to periplasm)
   Fe2+ [cytosol_0] ⇌ Fe2+ [extracellular_0]
   Genes: Pseudomonas_E_sp._S36_bc31__testmultiplegenomes.RAST.CDS.1177

93. Maltose-ABC transport, EC 3.6.3.18, 3.6.3.19, 3.A.1.1.-
   H2O [cytosol_0] + ATP [cytosol_0] + Maltose [extracellular_0] → ADP [cytosol_0] + Phosphate [cytosol_0] + H+ [cytosol_0] + Maltose [cytosol_0]
   Genes: Pseudomonas_E_sp._S36_bc31__testmultiplegenomes.RAST.CDS.2338 or Pseudomonas_E_sp._S36_bc31__testmultiplegenomes.RAST.CDS.2337

94. acetoacetate transport via proton symport
   H+ [extracellular_0] + Acetoacetate [extracellular_0] ⇌ H+ [cytosol_0] + Acetoacetate [cytosol_0]
   Genes: Pseudomonas_E_sp._S36_bc31__testmultiplegenomes.RAST.CDS.5206

95. Butyrate transport via proton symport reversible
   H+ [extracellular_0] + Butyrate [extracellular_0] ⇌ H+ [cytosol_0] + Butyrate [cytosol_0]
   Genes: Pseudomonas_E_sp._S36_bc31__testmultiplegenomes.RAST.CDS.5206

96. Isethionate transport via ABC system
   H2O [cytosol_0] + ATP [cytosol_0] + Isethionate [extracellular_0] → ADP [cytosol_0] + Phosphate [cytosol_0] + H+ [cytosol_0] + Isethionate [cytosol_0]
   Genes: (Pseudomonas_E_sp._S36_bc31__testmultiplegenomes.RAST.CDS.1070 or Pseudomonas_E_sp._S36_bc31__testmultiplegenomes.RAST.CDS.4535) or ((Pseudomonas_E_sp._S36_bc31__testmultiplegenomes.RAST.CDS.1529 or Pseudomonas_E_sp._S36_bc31__testmultiplegenomes.RAST.CDS.3934) and Pseudomonas_E_sp._S36_bc31__testmultiplegenomes.RAST.CDS.3935) or Pseudomonas_E_sp._S36_bc31__testmultiplegenomes.RAST.CDS.4537 or Pseudomonas_E_sp._S36_bc31__testmultiplegenomes.RAST.CDS.4538

97. butanesulfonate transport via ABC system
   H2O [cytosol_0] + ATP [cytosol_0] + butanesulfonate [extracellular_0] → ADP [cytosol_0] + Phosphate [cytosol_0] + H+ [cytosol_0] + butanesulfonate [cytosol_0]
   Genes: (Pseudomonas_E_sp._S36_bc31__testmultiplegenomes.RAST.CDS.4535 or Pseudomonas_E_sp._S36_bc31__testmultiplegenomes.RAST.CDS.1070) or ((Pseudomonas_E_sp._S36_bc31__testmultiplegenomes.RAST.CDS.1529 or Pseudomonas_E_sp._S36_bc31__testmultiplegenomes.RAST.CDS.3934) and Pseudomonas_E_sp._S36_bc31__testmultiplegenomes.RAST.CDS.3935) or Pseudomonas_E_sp._S36_bc31__testmultiplegenomes.RAST.CDS.4537 or Pseudomonas_E_sp._S36_bc31__testmultiplegenomes.RAST.CDS.4538

98. Glycine betaine transport via ABC system, EC 3.A.1.12.-
   H2O [cytosol_0] + ATP [cytosol_0] + BET [extracellular_0] → ADP [cytosol_0] + Phosphate [cytosol_0] + H+ [cytosol_0] + BET [cytosol_0]
   Genes: Pseudomonas_E_sp._S36_bc31__testmultiplegenomes.RAST.CDS.2437

99. Glycine betaine transport via proton symport reversible, EC 2.A.1.6.-
   H+ [extracellular_0] + BET [extracellular_0] ⇌ H+ [cytosol_0] + BET [cytosol_0]
   Genes: Pseudomonas_E_sp._S36_bc31__testmultiplegenomes.RAST.CDS.5208 or Pseudomonas_E_sp._S36_bc31__testmultiplegenomes.RAST.CDS.1028 or Pseudomonas_E_sp._S36_bc31__testmultiplegenomes.RAST.CDS.4325

100. Alanine Sodium symporter
   L-Alanine [extracellular_0] + Na+ [extracellular_0] → L-Alanine [cytosol_0] + Na+ [cytosol_0]
   Genes: Pseudomonas_E_sp._S36_bc31__testmultiplegenomes.RAST.CDS.3556

101. L-tryptophan transport in via proton symport, EC 2.A.3.1.-
   L-Tryptophan [extracellular_0] + H+ [extracellular_0] ⇌ L-Tryptophan [cytosol_0] + H+ [cytosol_0]
   Genes: Pseudomonas_E_sp._S36_bc31__testmultiplegenomes.RAST.CDS.2559

102. sulfate transporting ATPase, EC 3.6.3.25
   H2O [cytosol_0] + ATP [cytosol_0] + Sulfate [extracellular_0] → ADP [cytosol_0] + Phosphate [cytosol_0] + Sulfate [cytosol_0] + H+ [cytosol_0]
   Genes: Pseudomonas_E_sp._S36_bc31__testmultiplegenomes.RAST.CDS.3949 and (Pseudomonas_E_sp._S36_bc31__testmultiplegenomes.RAST.CDS.3951 or Pseudomonas_E_sp._S36_bc31__testmultiplegenomes.RAST.CDS.2453) and Pseudomonas_E_sp._S36_bc31__testmultiplegenomes.RAST.CDS.3950 and Pseudomonas_E_sp._S36_bc31__testmultiplegenomes.RAST.CDS.3948

103. ATP phosphohydrolase ferric ion transporting, EC 3.6.3.30, 7.2.2.e
   H2O [cytosol_0] + ATP [cytosol_0] + fe3 [extracellular_0] → ADP [cytosol_0] + Phosphate [cytosol_0] + H+ [cytosol_0] + fe3 [cytosol_0]
   Genes: Pseudomonas_E_sp._S36_bc31__testmultiplegenomes.RAST.CDS.3580

104. Tetradecanoate transport via proton symport
   H+ [extracellular_0] + Myristic acid [extracellular_0] ⇌ H+ [cytosol_0] + Myristic acid [cytosol_0]
   Genes: Pseudomonas_E_sp._S36_bc31__testmultiplegenomes.RAST.CDS.1032 or Pseudomonas_E_sp._S36_bc31__testmultiplegenomes.RAST.CDS.44

105. D glucarate transport via proton symport reversible, EC 2.A.3.1.-
   H+ [extracellular_0] + D-Glucarate [extracellular_0] ⇌ H+ [cytosol_0] + D-Glucarate [cytosol_0]
   Genes: Pseudomonas_E_sp._S36_bc31__testmultiplegenomes.RAST.CDS.3264 or Pseudomonas_E_sp._S36_bc31__testmultiplegenomes.RAST.CDS.3263

106. phosphonate transporting ATPase, EC 3.6.3.28, 7.3.2.2
   H2O [cytosol_0] + ATP [cytosol_0] + Phosphonate [extracellular_0] → ADP [cytosol_0] + Phosphate [cytosol_0] + H+ [cytosol_0] + Phosphonate [cytosol_0]
   Genes: Pseudomonas_E_sp._S36_bc31__testmultiplegenomes.RAST.CDS.1650 or Pseudomonas_E_sp._S36_bc31__testmultiplegenomes.RAST.CDS.1649 or Pseudomonas_E_sp._S36_bc31__testmultiplegenomes.RAST.CDS.1651

107. manganese transport in via proton symport, EC 2.A.55.-.-
   Mn2+ [extracellular_0] + H+ [extracellular_0] → Mn2+ [cytosol_0] + H+ [cytosol_0]
   Genes: Pseudomonas_E_sp._S36_bc31__testmultiplegenomes.RAST.CDS.1849

108. cobalt (Co+2) transport via diffusion (extracellular to periplasm)
   Co2+ [cytosol_0] ⇌ Co2+ [extracellular_0]
   Genes: Pseudomonas_E_sp._S36_bc31__testmultiplegenomes.RAST.CDS.2272 or Pseudomonas_E_sp._S36_bc31__testmultiplegenomes.RAST.CDS.2236 or Pseudomonas_E_sp._S36_bc31__testmultiplegenomes.RAST.CDS.5738 or Pseudomonas_E_sp._S36_bc31__testmultiplegenomes.RAST.CDS.922

109. Guanosine ion-coupled transport
   H+ [extracellular_0] + Guanosine [extracellular_0] ⇌ H+ [cytosol_0] + Guanosine [cytosol_0]
   Genes: Pseudomonas_E_sp._S36_bc31__testmultiplegenomes.RAST.CDS.2296

110. L-methionine S-oxide transport via ABC system
   H2O [cytosol_0] + ATP [cytosol_0] + L-Methionine S-oxide [extracellular_0] → ADP [cytosol_0] + Phosphate [cytosol_0] + H+ [cytosol_0] + L-Methionine S-oxide [cytosol_0]
   Genes: (Pseudomonas_E_sp._S36_bc31__testmultiplegenomes.RAST.CDS.3920 or Pseudomonas_E_sp._S36_bc31__testmultiplegenomes.RAST.CDS.3921 or Pseudomonas_E_sp._S36_bc31__testmultiplegenomes.RAST.CDS.1585 or Pseudomonas_E_sp._S36_bc31__testmultiplegenomes.RAST.CDS.4069 or Pseudomonas_E_sp._S36_bc31__testmultiplegenomes.RAST.CDS.3907) and (Pseudomonas_E_sp._S36_bc31__testmultiplegenomes.RAST.CDS.3909 or Pseudomonas_E_sp._S36_bc31__testmultiplegenomes.RAST.CDS.1583 or Pseudomonas_E_sp._S36_bc31__testmultiplegenomes.RAST.CDS.4070)

111. Mercury (Hg+2) ABC transporter (periplasm)
   H2O [cytosol_0] + ATP [cytosol_0] + Hg2+ [cytosol_0] → ADP [cytosol_0] + Phosphate [cytosol_0] + H+ [cytosol_0] + Hg2+ [extracellular_0]
   Genes: Pseudomonas_E_sp._S36_bc31__testmultiplegenomes.RAST.CDS.3428 or Pseudomonas_E_sp._S36_bc31__testmultiplegenomes.RAST.CDS.4224 or Pseudomonas_E_sp._S36_bc31__testmultiplegenomes.RAST.CDS.4578 or Pseudomonas_E_sp._S36_bc31__testmultiplegenomes.RAST.CDS.4202

112. ethanolamine transport in/out via proton symport, EC 2.A.3.5.-
   H+ [extracellular_0] + Aminoethanol [extracellular_0] ⇌ H+ [cytosol_0] + Aminoethanol [cytosol_0]
   Genes: Pseudomonas_E_sp._S36_bc31__testmultiplegenomes.RAST.CDS.6153 or Pseudomonas_E_sp._S36_bc31__testmultiplegenomes.RAST.CDS.4975

113. D-malate transport in via proton symport
   H+ [extracellular_0] + D-Malate [extracellular_0] ⇌ H+ [cytosol_0] + D-Malate [cytosol_0]
   Genes: Pseudomonas_E_sp._S36_bc31__testmultiplegenomes.RAST.CDS.5935

114. cysteate transport via ABC system
   H2O [cytosol_0] + ATP [cytosol_0] + L-Cysteate [extracellular_0] → ADP [cytosol_0] + Phosphate [cytosol_0] + H+ [cytosol_0] + L-Cysteate [cytosol_0]
   Genes: Pseudomonas_E_sp._S36_bc31__testmultiplegenomes.RAST.CDS.3935 and (Pseudomonas_E_sp._S36_bc31__testmultiplegenomes.RAST.CDS.1529 or Pseudomonas_E_sp._S36_bc31__testmultiplegenomes.RAST.CDS.3934)

115. Carnitine-ABC transport
   H2O [cytosol_0] + ATP [cytosol_0] + Carnitine [extracellular_0] → ADP [cytosol_0] + Phosphate [cytosol_0] + H+ [cytosol_0] + Carnitine [cytosol_0]
   Genes: Pseudomonas_E_sp._S36_bc31__testmultiplegenomes.RAST.CDS.4712

116. ATP phosphohydrolase polar amino acid importing, EC 3.6.3.21, 3.A.1.3.-
   H2O [cytosol_0] + ATP [cytosol_0] + L-Arginine [extracellular_0] → ADP [cytosol_0] + Phosphate [cytosol_0] + L-Arginine [cytosol_0] + H+ [cytosol_0]
   Genes: (Pseudomonas_E_sp._S36_bc31__testmultiplegenomes.RAST.CDS.5216 or Pseudomonas_E_sp._S36_bc31__testmultiplegenomes.RAST.CDS.5768) or (Pseudomonas_E_sp._S36_bc31__testmultiplegenomes.RAST.CDS.1855 or Pseudomonas_E_sp._S36_bc31__testmultiplegenomes.RAST.CDS.5764 or Pseudomonas_E_sp._S36_bc31__testmultiplegenomes.RAST.CDS.3115) or Pseudomonas_E_sp._S36_bc31__testmultiplegenomes.RAST.CDS.5765 or Pseudomonas_E_sp._S36_bc31__testmultiplegenomes.RAST.CDS.5766

117. arginine/ornithine antiporter (periplasm)
   L-Arginine [extracellular_0] + Ornithine [cytosol_0] ⇌ L-Arginine [cytosol_0] + Ornithine [extracellular_0]
   Genes: Pseudomonas_E_sp._S36_bc31__testmultiplegenomes.RAST.CDS.5661 or Pseudomonas_E_sp._S36_bc31__testmultiplegenomes.RAST.CDS.5662

118. ARGt2
   H+ [extracellular_0] + L-Arginine [extracellular_0] ⇌ L-Arginine [cytosol_0] + H+ [cytosol_0]
   Genes: unknown gene

119. ornithine transport via ABC system, EC 3.6.3.21
   H2O [cytosol_0] + ATP [cytosol_0] + Ornithine [extracellular_0] → ADP [cytosol_0] + Phosphate [cytosol_0] + Ornithine [cytosol_0] + H+ [cytosol_0]
   Genes: Pseudomonas_E_sp._S36_bc31__testmultiplegenomes.RAST.CDS.2866 or Pseudomonas_E_sp._S36_bc31__testmultiplegenomes.RAST.CDS.2867 or (Pseudomonas_E_sp._S36_bc31__testmultiplegenomes.RAST.CDS.1855 or Pseudomonas_E_sp._S36_bc31__testmultiplegenomes.RAST.CDS.3115 or Pseudomonas_E_sp._S36_bc31__testmultiplegenomes.RAST.CDS.5764) or (Pseudomonas_E_sp._S36_bc31__testmultiplegenomes.RAST.CDS.5768 or Pseudomonas_E_sp._S36_bc31__testmultiplegenomes.RAST.CDS.5216) or Pseudomonas_E_sp._S36_bc31__testmultiplegenomes.RAST.CDS.5765 or Pseudomonas_E_sp._S36_bc31__testmultiplegenomes.RAST.CDS.2870 or Pseudomonas_E_sp._S36_bc31__testmultiplegenomes.RAST.CDS.5766 or Pseudomonas_E_sp._S36_bc31__testmultiplegenomes.RAST.CDS.2868

120. MOPS transport via ABC system
   H2O [cytosol_0] + ATP [cytosol_0] + MOPS [extracellular_0] → ADP [cytosol_0] + Phosphate [cytosol_0] + H+ [cytosol_0] + MOPS [cytosol_0]
   Genes: (Pseudomonas_E_sp._S36_bc31__testmultiplegenomes.RAST.CDS.1529 or Pseudomonas_E_sp._S36_bc31__testmultiplegenomes.RAST.CDS.3934) and Pseudomonas_E_sp._S36_bc31__testmultiplegenomes.RAST.CDS.3935

121. cytochrome oxidase bd (menaquinol-8: 2 protons) (periplasm)
   0.5 O2 [cytosol_0] + 2 H+ [cytosol_0] + Menaquinol 8 [cytosol_0] → H2O [cytosol_0] + 2 H+ [extracellular_0] + Menaquinone 8 [cytosol_0]
   Genes: (Pseudomonas_E_sp._S36_bc31__testmultiplegenomes.RAST.CDS.5077 or Pseudomonas_E_sp._S36_bc31__testmultiplegenomes.RAST.CDS.1516) or Pseudomonas_E_sp._S36_bc31__testmultiplegenomes.RAST.CDS.2432 or Pseudomonas_E_sp._S36_bc31__testmultiplegenomes.RAST.CDS.5343 or Pseudomonas_E_sp._S36_bc31__testmultiplegenomes.RAST.CDS.5341 or (Pseudomonas_E_sp._S36_bc31__testmultiplegenomes.RAST.CDS.5076 or Pseudomonas_E_sp._S36_bc31__testmultiplegenomes.RAST.CDS.1517) or Pseudomonas_E_sp._S36_bc31__testmultiplegenomes.RAST.CDS.5295 or Pseudomonas_E_sp._S36_bc31__testmultiplegenomes.RAST.CDS.5340 or Pseudomonas_E_sp._S36_bc31__testmultiplegenomes.RAST.CDS.5342 or Pseudomonas_E_sp._S36_bc31__testmultiplegenomes.RAST.CDS.5294

122. monosaccharide transporting ATPase, EC 3.6.3.17
   H2O [cytosol_0] + ATP [cytosol_0] + D-Ribose [extracellular_0] → ADP [cytosol_0] + Phosphate [cytosol_0] + H+ [cytosol_0] + D-Ribose [cytosol_0]
   Genes: Pseudomonas_E_sp._S36_bc31__testmultiplegenomes.RAST.CDS.2015 or Pseudomonas_E_sp._S36_bc31__testmultiplegenomes.RAST.CDS.2017 or Pseudomonas_E_sp._S36_bc31__testmultiplegenomes.RAST.CDS.2012 or Pseudomonas_E_sp._S36_bc31__testmultiplegenomes.RAST.CDS.2016

123. sulfoacetate transport via ABC system
   H2O [cytosol_0] + ATP [cytosol_0] + Sulfoacetate [extracellular_0] → ADP [cytosol_0] + Phosphate [cytosol_0] + H+ [cytosol_0] + Sulfoacetate [cytosol_0]
   Genes: (Pseudomonas_E_sp._S36_bc31__testmultiplegenomes.RAST.CDS.1070 or Pseudomonas_E_sp._S36_bc31__testmultiplegenomes.RAST.CDS.4535) or ((Pseudomonas_E_sp._S36_bc31__testmultiplegenomes.RAST.CDS.1529 or Pseudomonas_E_sp._S36_bc31__testmultiplegenomes.RAST.CDS.3934) and Pseudomonas_E_sp._S36_bc31__testmultiplegenomes.RAST.CDS.3935) or Pseudomonas_E_sp._S36_bc31__testmultiplegenomes.RAST.CDS.4537 or Pseudomonas_E_sp._S36_bc31__testmultiplegenomes.RAST.CDS.4538

124. cytochrome-c oxidase (H+/e- = 2), EC 1.9.3.1
   0.5 O2 [cytosol_0] + 6 H+ [cytosol_0] + 2 Cytochrome c2+ [cytosol_0] → H2O [cytosol_0] + 4 H+ [extracellular_0] + 2 Cytochrome c3+ [cytosol_0]
   Genes: Pseudomonas_E_sp._S36_bc31__testmultiplegenomes.RAST.CDS.4059 and Pseudomonas_E_sp._S36_bc31__testmultiplegenomes.RAST.CDS.4058 and Pseudomonas_E_sp._S36_bc31__testmultiplegenomes.RAST.CDS.4062

125. thiosulfate transport via ABC system, EC 3.6.3.25, 7.3.2.d
   H2O [cytosol_0] + ATP [cytosol_0] + H2S2O3 [extracellular_0] → ADP [cytosol_0] + Phosphate [cytosol_0] + H+ [cytosol_0] + H2S2O3 [cytosol_0]
   Genes: Pseudomonas_E_sp._S36_bc31__testmultiplegenomes.RAST.CDS.3948 or (Pseudomonas_E_sp._S36_bc31__testmultiplegenomes.RAST.CDS.3951 or Pseudomonas_E_sp._S36_bc31__testmultiplegenomes.RAST.CDS.2453)

126. TYRt6, EC 2.A.3.1.-
   H+ [extracellular_0] + L-Tyrosine [extracellular_0] ⇌ H+ [cytosol_0] + L-Tyrosine [cytosol_0]
   Genes: Pseudomonas_E_sp._S36_bc31__testmultiplegenomes.RAST.CDS.2559

127. nonpolar amino acid transporting ATPase, EC 3.6.3.22
   H2O [cytosol_0] + ATP [cytosol_0] + L-Isoleucine [extracellular_0] → ADP [cytosol_0] + Phosphate [cytosol_0] + H+ [cytosol_0] + L-Isoleucine [cytosol_0]
   Genes: Pseudomonas_E_sp._S36_bc31__testmultiplegenomes.RAST.CDS.2826 or Pseudomonas_E_sp._S36_bc31__testmultiplegenomes.RAST.CDS.2827 or Pseudomonas_E_sp._S36_bc31__testmultiplegenomes.RAST.CDS.2824 or Pseudomonas_E_sp._S36_bc31__testmultiplegenomes.RAST.CDS.2825 or Pseudomonas_E_sp._S36_bc31__testmultiplegenomes.RAST.CDS.2828

128. Branched chain amino acid:H+ symporter (Isoleucine)
   H+ [extracellular_0] + L-Isoleucine [extracellular_0] ⇌ H+ [cytosol_0] + L-Isoleucine [cytosol_0]
   Genes: unknown gene

129. Vitamin ABC transport
   H2O [cytosol_0] + ATP [cytosol_0] + Vitamin B12 [extracellular_0] → ADP [cytosol_0] + Phosphate [cytosol_0] + H+ [cytosol_0] + Vitamin B12 [cytosol_0]
   Genes: Pseudomonas_E_sp._S36_bc31__testmultiplegenomes.RAST.CDS.4956

130. choline transport via proton symport (periplasm)
   H+ [extracellular_0] + Choline [extracellular_0] ⇌ H+ [cytosol_0] + Choline [cytosol_0]
   Genes: Pseudomonas_E_sp._S36_bc31__testmultiplegenomes.RAST.CDS.3895 or Pseudomonas_E_sp._S36_bc31__testmultiplegenomes.RAST.CDS.4699

131. methanesulfonate transport via ABC system
   H2O [cytosol_0] + ATP [cytosol_0] + methanesulfonate [extracellular_0] → ADP [cytosol_0] + Phosphate [cytosol_0] + H+ [cytosol_0] + methanesulfonate [cytosol_0]
   Genes: (Pseudomonas_E_sp._S36_bc31__testmultiplegenomes.RAST.CDS.4535 or Pseudomonas_E_sp._S36_bc31__testmultiplegenomes.RAST.CDS.1070) or (Pseudomonas_E_sp._S36_bc31__testmultiplegenomes.RAST.CDS.3935 and (Pseudomonas_E_sp._S36_bc31__testmultiplegenomes.RAST.CDS.1529 or Pseudomonas_E_sp._S36_bc31__testmultiplegenomes.RAST.CDS.3934)) or Pseudomonas_E_sp._S36_bc31__testmultiplegenomes.RAST.CDS.4537 or Pseudomonas_E_sp._S36_bc31__testmultiplegenomes.RAST.CDS.4538

132. Uracil permease, EC 2.A.40.-.-
   H+ [extracellular_0] + Uracil [extracellular_0] ⇌ H+ [cytosol_0] + Uracil [cytosol_0]
   Genes: Pseudomonas_E_sp._S36_bc31__testmultiplegenomes.RAST.CDS.566 or Pseudomonas_E_sp._S36_bc31__testmultiplegenomes.RAST.CDS.5256 or Pseudomonas_E_sp._S36_bc31__testmultiplegenomes.RAST.CDS.5256

133. ATP phosphohydrolase polar amino acid importing, EC 3.6.3.21, 7.4.2.1
   H2O [cytosol_0] + ATP [cytosol_0] + L-Glutamine [extracellular_0] → ADP [cytosol_0] + Phosphate [cytosol_0] + L-Glutamine [cytosol_0] + H+ [cytosol_0]
   Genes: Pseudomonas_E_sp._S36_bc31__testmultiplegenomes.RAST.CDS.4492

134. L-glutamine reversible transport via proton symport
   L-Glutamine [extracellular_0] + H+ [extracellular_0] ⇌ L-Glutamine [cytosol_0] + H+ [cytosol_0]
   Genes: unknown gene

135. nonpolar amino acid transporting ATPase, EC 3.6.3.22
   H2O [cytosol_0] + ATP [cytosol_0] + L-Valine [extracellular_0] → ADP [cytosol_0] + Phosphate [cytosol_0] + H+ [cytosol_0] + L-Valine [cytosol_0]
   Genes: Pseudomonas_E_sp._S36_bc31__testmultiplegenomes.RAST.CDS.2826 or Pseudomonas_E_sp._S36_bc31__testmultiplegenomes.RAST.CDS.2827 or Pseudomonas_E_sp._S36_bc31__testmultiplegenomes.RAST.CDS.2824 or Pseudomonas_E_sp._S36_bc31__testmultiplegenomes.RAST.CDS.2825 or Pseudomonas_E_sp._S36_bc31__testmultiplegenomes.RAST.CDS.2828

136. L-valine transport in via proton symport
   H+ [extracellular_0] + L-Valine [extracellular_0] ⇌ L-Valine [cytosol_0] + H+ [cytosol_0]
   Genes: unknown gene

137. Octadecanoate transport via proton symport
   H+ [extracellular_0] + ocdca [extracellular_0] ⇌ H+ [cytosol_0] + ocdca [cytosol_0]
   Genes: Pseudomonas_E_sp._S36_bc31__testmultiplegenomes.RAST.CDS.1032 or Pseudomonas_E_sp._S36_bc31__testmultiplegenomes.RAST.CDS.44

138. Methanol diffusion
   Methanol [extracellular_0] ⇌ Methanol [cytosol_0]
   Genes: unknown gene

139. Potassium uptake, EC 1.A.1.-.-
   K+ [cytosol_0] → K+ [extracellular_0]
   Genes: Pseudomonas_E_sp._S36_bc31__testmultiplegenomes.RAST.CDS.1545 or Pseudomonas_E_sp._S36_bc31__testmultiplegenomes.RAST.CDS.4930 or Pseudomonas_E_sp._S36_bc31__testmultiplegenomes.RAST.CDS.2330 or Pseudomonas_E_sp._S36_bc31__testmultiplegenomes.RAST.CDS.2329

140. PHEt6, EC 2.A.3.1.-
   L-Phenylalanine [extracellular_0] + H+ [extracellular_0] ⇌ L-Phenylalanine [cytosol_0] + H+ [cytosol_0]
   Genes: Pseudomonas_E_sp._S36_bc31__testmultiplegenomes.RAST.CDS.2559

141. Maltose permease MAL31, EC 2.A.56.-.-
   H+ [extracellular_0] + L-Malate [extracellular_0] ⇌ H+ [cytosol_0] + L-Malate [cytosol_0]
   Genes: Pseudomonas_E_sp._S36_bc31__testmultiplegenomes.RAST.CDS.5091

142. D-Glucose-ABC transport, EC 7.5.2.-
   H2O [cytosol_0] + ATP [cytosol_0] + D-Glucose [extracellular_0] → ADP [cytosol_0] + Phosphate [cytosol_0] + D-Glucose [cytosol_0] + H+ [cytosol_0]
   Genes: Pseudomonas_E_sp._S36_bc31__testmultiplegenomes.RAST.CDS.5683 or Pseudomonas_E_sp._S36_bc31__testmultiplegenomes.RAST.CDS.5682

143. Glucose dehydrogenase (ubiquinone-8 as acceptor) (periplasm)
   H2O [cytosol_0] + D-Glucose [cytosol_0] + Ubiquinone-8 [extracellular_0] → H+ [cytosol_0] + GLCN [cytosol_0] + Ubiquinol-8 [extracellular_0]
   Genes: Pseudomonas_E_sp._S36_bc31__testmultiplegenomes.RAST.CDS.919 or Pseudomonas_E_sp._S36_bc31__testmultiplegenomes.RAST.CDS.5466

144. adenine transport in via proton symport
   H+ [extracellular_0] + Adenine [extracellular_0] ⇌ H+ [cytosol_0] + Adenine [cytosol_0]
   Genes: Pseudomonas_E_sp._S36_bc31__testmultiplegenomes.RAST.CDS.2296

145. L-cystine transport via ABC system, EC 3.A.1.3.-
   H2O [cytosol_0] + ATP [cytosol_0] + L-Cystine [extracellular_0] ⇌ ADP [cytosol_0] + Phosphate [cytosol_0] + H+ [cytosol_0] + L-Cystine [cytosol_0]
   Genes: Pseudomonas_E_sp._S36_bc31__testmultiplegenomes.RAST.CDS.3900 or Pseudomonas_E_sp._S36_bc31__testmultiplegenomes.RAST.CDS.3899 or Pseudomonas_E_sp._S36_bc31__testmultiplegenomes.RAST.CDS.3901

146. TRANS-RXNAVI-26732
   H2O [cytosol_0] + ATP [cytosol_0] + Glycerol [extracellular_0] → ADP [cytosol_0] + Phosphate [cytosol_0] + H+ [cytosol_0] + Glycerol [cytosol_0]
   Genes: Pseudomonas_E_sp._S36_bc31__testmultiplegenomes.RAST.CDS.396 or Pseudomonas_E_sp._S36_bc31__testmultiplegenomes.RAST.CDS.397 or Pseudomonas_E_sp._S36_bc31__testmultiplegenomes.RAST.CDS.401 or Pseudomonas_E_sp._S36_bc31__testmultiplegenomes.RAST.CDS.398 or Pseudomonas_E_sp._S36_bc31__testmultiplegenomes.RAST.CDS.399

147. Adenosylcobalamin transport via ABC system (periplasm), EC 3.6.3.33
   H2O [cytosol_0] + ATP [cytosol_0] + Calomide [extracellular_0] → ADP [cytosol_0] + Phosphate [cytosol_0] + H+ [cytosol_0] + Calomide [cytosol_0]
   Genes: Pseudomonas_E_sp._S36_bc31__testmultiplegenomes.RAST.CDS.4956

148. D-alanyl-D-alanine (DalaDala) transport via ABC system (periplasm), EC 3.6.3.23
   H2O [cytosol_0] + ATP [cytosol_0] + Ala-Ala [extracellular_0] → ADP [cytosol_0] + Phosphate [cytosol_0] + H+ [cytosol_0] + Ala-Ala [cytosol_0]
   Genes: Pseudomonas_E_sp._S36_bc31__testmultiplegenomes.RAST.CDS.3280 or Pseudomonas_E_sp._S36_bc31__testmultiplegenomes.RAST.CDS.3282 or (Pseudomonas_E_sp._S36_bc31__testmultiplegenomes.RAST.CDS.3274 or Pseudomonas_E_sp._S36_bc31__testmultiplegenomes.RAST.CDS.3275 or Pseudomonas_E_sp._S36_bc31__testmultiplegenomes.RAST.CDS.3278 or Pseudomonas_E_sp._S36_bc31__testmultiplegenomes.RAST.CDS.3276) or Pseudomonas_E_sp._S36_bc31__testmultiplegenomes.RAST.CDS.3279 or Pseudomonas_E_sp._S36_bc31__testmultiplegenomes.RAST.CDS.3281

149. Li+:proton antiport
   2 H+ [extracellular_0] + LITHIUM ION [cytosol_0] ⇌ 2 H+ [cytosol_0] + LITHIUM ION [extracellular_0]
   Genes: Pseudomonas_E_sp._S36_bc31__testmultiplegenomes.RAST.CDS.895

150. S adenosylmethionine permease SAM3
   H+ [extracellular_0] + S-Adenosyl-L-methionine [extracellular_0] ⇌ H+ [cytosol_0] + S-Adenosyl-L-methionine [cytosol_0]
   Genes: unknown gene

151. L-cysteine reversible transport via proton symport
   L-Cysteine [extracellular_0] + H+ [extracellular_0] ⇌ H+ [cytosol_0] + L-Cysteine [cytosol_0]
   Genes: unknown gene

152. riboflavin transport in via proton symport
   H+ [extracellular_0] + Riboflavin [extracellular_0] ⇌ Riboflavin [cytosol_0] + H+ [cytosol_0]
   Genes: unknown gene

153. folate transport via proton simport
   Folate [extracellular_0] + H+ [extracellular_0] ⇌ Folate [cytosol_0] + H+ [cytosol_0]
   Genes: unknown gene

154. Pyridoxal transport
   Pyridoxal [extracellular_0] ⇌ Pyridoxal [cytosol_0]
   Genes: unknown gene

155. L-asparagine transport in via proton symport
   L-Asparagine [extracellular_0] + H+ [extracellular_0] ⇌ H+ [cytosol_0] + L-Asparagine [cytosol_0]
   Genes: unknown gene

156. Biotin uptake
   BIOT [extracellular_0] + H+ [extracellular_0] ⇌ H+ [cytosol_0] + BIOT [cytosol_0]
   Genes: unknown gene

157. THRt2
   H+ [extracellular_0] + L-Threonine [extracellular_0] ⇌ H+ [cytosol_0] + L-Threonine [cytosol_0]
   Genes: unknown gene

158. Pantothenate reversible transport via proton symport
   H+ [extracellular_0] + PAN [extracellular_0] ⇌ PAN [cytosol_0] + H+ [cytosol_0]
   Genes: unknown gene

159. Nicotinate transport Plasma membrane
   Niacin [extracellular_0] ⇌ Niacin [cytosol_0]
   Genes: unknown gene

160. glycine transport in/out via proton symport, EC 2.A.3.1.-
   Glycine [extracellular_0] + H+ [extracellular_0] ⇌ H+ [cytosol_0] + Glycine [cytosol_0]
   Genes: unknown gene

161. Chlorideproton antiport
   H+ [cytosol_0] + 2 Cl- [extracellular_0] → 2 Cl- [cytosol_0] + H+ [extracellular_0]
   Genes: unknown gene

162. Copper transporting ATPase, EC 3.6.3.-, 3.6.3.4, 3.A.3.-.-
   H2O [cytosol_0] + ATP [cytosol_0] + Cu2+ [cytosol_0] → ADP [cytosol_0] + Phosphate [cytosol_0] + Cu2+ [extracellular_0] + H+ [cytosol_0]
   Genes: Pseudomonas_E_sp._S36_bc31__testmultiplegenomes.RAST.CDS.3428 or Pseudomonas_E_sp._S36_bc31__testmultiplegenomes.RAST.CDS.4224 or Pseudomonas_E_sp._S36_bc31__testmultiplegenomes.RAST.CDS.4578 or Pseudomonas_E_sp._S36_bc31__testmultiplegenomes.RAST.CDS.4202 or Pseudomonas_E_sp._S36_bc31__testmultiplegenomes.RAST.CDS.2193

163. Copper transport via ABC system
   H2O [cytosol_0] + ATP [cytosol_0] + Cu2+ [extracellular_0] → ADP [cytosol_0] + Phosphate [cytosol_0] + Cu2+ [cytosol_0] + H+ [cytosol_0]
   Genes: Pseudomonas_E_sp._S36_bc31__testmultiplegenomes.RAST.CDS.4202 or Pseudomonas_E_sp._S36_bc31__testmultiplegenomes.RAST.CDS.2193 or Pseudomonas_E_sp._S36_bc31__testmultiplegenomes.RAST.CDS.4578 or Pseudomonas_E_sp._S36_bc31__testmultiplegenomes.RAST.CDS.4224 or Pseudomonas_E_sp._S36_bc31__testmultiplegenomes.RAST.CDS.3428

164. Na plus Proline L symporter
   L-Proline [extracellular_0] + Na+ [extracellular_0] ⇌ L-Proline [cytosol_0] + Na+ [cytosol_0]
   Genes: Pseudomonas_E_sp._S36_bc31__testmultiplegenomes.RAST.CDS.3670

165. L-proline transport via diffusion (extracellular to periplasm)
   L-Proline [cytosol_0] → L-Proline [extracellular_0]
   Genes: Pseudomonas_E_sp._S36_bc31__testmultiplegenomes.RAST.CDS.4325 or Pseudomonas_E_sp._S36_bc31__testmultiplegenomes.RAST.CDS.5208 or Pseudomonas_E_sp._S36_bc31__testmultiplegenomes.RAST.CDS.1028

166. nonpolar amino acid transporting ATPase, EC 3.6.3.22
   H2O [cytosol_0] + ATP [cytosol_0] + L-Proline [extracellular_0] → ADP [cytosol_0] + Phosphate [cytosol_0] + H+ [cytosol_0] + L-Proline [cytosol_0]
   Genes: (Pseudomonas_E_sp._S36_bc31__testmultiplegenomes.RAST.CDS.628 or Pseudomonas_E_sp._S36_bc31__testmultiplegenomes.RAST.CDS.5710 or Pseudomonas_E_sp._S36_bc31__testmultiplegenomes.RAST.CDS.3778) or Pseudomonas_E_sp._S36_bc31__testmultiplegenomes.RAST.CDS.3777 or Pseudomonas_E_sp._S36_bc31__testmultiplegenomes.RAST.CDS.3776

167. L-proline transport in via proton symport
   H+ [cytosol_0] + L-Proline [cytosol_0] → H+ [extracellular_0] + L-Proline [extracellular_0]
   Genes: Pseudomonas_E_sp._S36_bc31__testmultiplegenomes.RAST.CDS.4325 or Pseudomonas_E_sp._S36_bc31__testmultiplegenomes.RAST.CDS.1028 or Pseudomonas_E_sp._S36_bc31__testmultiplegenomes.RAST.CDS.5208

168. Na plus glutamate symport
   L-Glutamate [extracellular_0] + Na+ [extracellular_0] ⇌ L-Glutamate [cytosol_0] + Na+ [cytosol_0]
   Genes: Pseudomonas_E_sp._S36_bc31__testmultiplegenomes.RAST.CDS.4391

169. GLUt2
   L-Glutamate [cytosol_0] + H+ [cytosol_0] → L-Glutamate [extracellular_0] + H+ [extracellular_0]
   Genes: Pseudomonas_E_sp._S36_bc31__testmultiplegenomes.RAST.CDS.4094 or Pseudomonas_E_sp._S36_bc31__testmultiplegenomes.RAST.CDS.4094

170. ATP phosphohydrolase polar amino acid importing, EC 3.6.3.21
   H2O [cytosol_0] + ATP [cytosol_0] + L-Glutamate [extracellular_0] → ADP [cytosol_0] + Phosphate [cytosol_0] + L-Glutamate [cytosol_0] + H+ [cytosol_0]
   Genes: Pseudomonas_E_sp._S36_bc31__testmultiplegenomes.RAST.CDS.5496 or Pseudomonas_E_sp._S36_bc31__testmultiplegenomes.RAST.CDS.5498 or Pseudomonas_E_sp._S36_bc31__testmultiplegenomes.RAST.CDS.5497 or (Pseudomonas_E_sp._S36_bc31__testmultiplegenomes.RAST.CDS.4646 or Pseudomonas_E_sp._S36_bc31__testmultiplegenomes.RAST.CDS.5499)

171. zinc transport via ABC system, EC 3.A.1.15.-, 7.2.2.s
   H2O [cytosol_0] + ATP [cytosol_0] + Zn2+ [extracellular_0] → ADP [cytosol_0] + Phosphate [cytosol_0] + Zn2+ [cytosol_0] + H+ [cytosol_0]
   Genes: (Pseudomonas_E_sp._S36_bc31__testmultiplegenomes.RAST.CDS.4077 or Pseudomonas_E_sp._S36_bc31__testmultiplegenomes.RAST.CDS.4275) or (Pseudomonas_E_sp._S36_bc31__testmultiplegenomes.RAST.CDS.4074 or Pseudomonas_E_sp._S36_bc31__testmultiplegenomes.RAST.CDS.4276) or (Pseudomonas_E_sp._S36_bc31__testmultiplegenomes.RAST.CDS.4075 or Pseudomonas_E_sp._S36_bc31__testmultiplegenomes.RAST.CDS.4277)

172. ZN2t4
   Zn2+ [cytosol_0] + H+ [extracellular_0] + K+ [extracellular_0] ⇌ Zn2+ [extracellular_0] + H+ [cytosol_0] + K+ [cytosol_0]
   Genes: Pseudomonas_E_sp._S36_bc31__testmultiplegenomes.RAST.CDS.1542 or Pseudomonas_E_sp._S36_bc31__testmultiplegenomes.RAST.CDS.4199 or Pseudomonas_E_sp._S36_bc31__testmultiplegenomes.RAST.CDS.4226

173. spermidine transport via ABC system, EC 3.6.3.31
   H2O [cytosol_0] + ATP [cytosol_0] + Spermidine [extracellular_0] → ADP [cytosol_0] + Phosphate [cytosol_0] + H+ [cytosol_0] + Spermidine [cytosol_0]
   Genes: ((Pseudomonas_E_sp._S36_bc31__testmultiplegenomes.RAST.CDS.1805 or Pseudomonas_E_sp._S36_bc31__testmultiplegenomes.RAST.CDS.4548) and (Pseudomonas_E_sp._S36_bc31__testmultiplegenomes.RAST.CDS.4549 or Pseudomonas_E_sp._S36_bc31__testmultiplegenomes.RAST.CDS.1806) and (Pseudomonas_E_sp._S36_bc31__testmultiplegenomes.RAST.CDS.1804 or Pseudomonas_E_sp._S36_bc31__testmultiplegenomes.RAST.CDS.4547)) or (Pseudomonas_E_sp._S36_bc31__testmultiplegenomes.RAST.CDS.4839 or Pseudomonas_E_sp._S36_bc31__testmultiplegenomes.RAST.CDS.738 or Pseudomonas_E_sp._S36_bc31__testmultiplegenomes.RAST.CDS.5221) or (Pseudomonas_E_sp._S36_bc31__testmultiplegenomes.RAST.CDS.5220 or Pseudomonas_E_sp._S36_bc31__testmultiplegenomes.RAST.CDS.4837 or Pseudomonas_E_sp._S36_bc31__testmultiplegenomes.RAST.CDS.737) or (Pseudomonas_E_sp._S36_bc31__testmultiplegenomes.RAST.CDS.5223 or Pseudomonas_E_sp._S36_bc31__testmultiplegenomes.RAST.CDS.4836 or Pseudomonas_E_sp._S36_bc31__testmultiplegenomes.RAST.CDS.740) or (Pseudomonas_E_sp._S36_bc31__testmultiplegenomes.RAST.CDS.5222 or Pseudomonas_E_sp._S36_bc31__testmultiplegenomes.RAST.CDS.4838 or Pseudomonas_E_sp._S36_bc31__testmultiplegenomes.RAST.CDS.739)

174. spermidine transport in via proton antiport
   Spermidine [cytosol_0] + H+ [extracellular_0] ⇌ H+ [cytosol_0] + Spermidine [extracellular_0]
   Genes: unknown gene

175. ATP phosphohydrolase polar amino acid importing, EC 3.6.3.21
   H2O [cytosol_0] + ATP [cytosol_0] + L-Lysine [extracellular_0] → ADP [cytosol_0] + Phosphate [cytosol_0] + L-Lysine [cytosol_0] + H+ [cytosol_0]
   Genes: Pseudomonas_E_sp._S36_bc31__testmultiplegenomes.RAST.CDS.2866 or Pseudomonas_E_sp._S36_bc31__testmultiplegenomes.RAST.CDS.2867 or Pseudomonas_E_sp._S36_bc31__testmultiplegenomes.RAST.CDS.2870 or Pseudomonas_E_sp._S36_bc31__testmultiplegenomes.RAST.CDS.2868

176. L lysine transport out via proton antiport reversible
   L-Lysine [cytosol_0] + H+ [extracellular_0] ⇌ L-Lysine [extracellular_0] + H+ [cytosol_0]
   Genes: Pseudomonas_E_sp._S36_bc31__testmultiplegenomes.RAST.CDS.1504 or Pseudomonas_E_sp._S36_bc31__testmultiplegenomes.RAST.CDS.2395 or Pseudomonas_E_sp._S36_bc31__testmultiplegenomes.RAST.CDS.635 or Pseudomonas_E_sp._S36_bc31__testmultiplegenomes.RAST.CDS.638 or Pseudomonas_E_sp._S36_bc31__testmultiplegenomes.RAST.CDS.827 or Pseudomonas_E_sp._S36_bc31__testmultiplegenomes.RAST.CDS.1201 or Pseudomonas_E_sp._S36_bc31__testmultiplegenomes.RAST.CDS.5488

177. Mg2 plus importing ATPase, EC 3.6.3.2, 7.2.2.m
   H2O [cytosol_0] + ATP [cytosol_0] + Mg [extracellular_0] → ADP [cytosol_0] + Phosphate [cytosol_0] + H+ [cytosol_0] + Mg [cytosol_0]
   Genes: unknown gene

178. magnesium transport in/out via permease (no H+), EC 1.A.35.-.-
   Mg [cytosol_0] ⇌ Mg [extracellular_0]
   Genes: Pseudomonas_E_sp._S36_bc31__testmultiplegenomes.RAST.CDS.2272 or Pseudomonas_E_sp._S36_bc31__testmultiplegenomes.RAST.CDS.5738 or Pseudomonas_E_sp._S36_bc31__testmultiplegenomes.RAST.CDS.2236 or Pseudomonas_E_sp._S36_bc31__testmultiplegenomes.RAST.CDS.922

Subsystem: Transport